One subsystem of Hyphomicrobium-nitrativorans (paromita98/RECONSTRUCTION-OF-GENOME-SCALE-METABOLIC-MODEL), a genome-scale metabolic model of Hyphomicrobium nitrativorans: 35 reactions and 3 genes.

1. 3-Hydroxypropionyl-CoA hydro-lyase, EC 4.2.1.17
   3-Hydroxypropanoyl-CoA ⇌ H2O + Acrylyl-CoA  (cytosol)
   Genes: NC_022997_1_2403845_2401908

2. myristoyl-CoA:acetylCoA C-myristoyltransferase, EC 2.3.1.9, 2.3.1.16
   Acetyl-CoA + Myristoyl-CoA ⇌ CoA + 3-Oxopalmitoyl-CoA  (cytosol)
   Genes: NC_022997_1_2401796_2400543

3. (S)-3-Hydroxyhexadecanoyl-CoA:NAD+ oxidoreductase, EC 1.1.1.35
   NAD + (S)-3-Hydroxyhexadecanoyl-CoA ⇌ H+ + NADH + 3-Oxopalmitoyl-CoA  (cytosol)
   Genes: NC_022997_1_2403866_2401920

4. 3-Hydroxyisopentyl-CoA hydro-lyase, EC 4.2.1.17
   3-Hydroxyisovaleryl-CoA ⇌ H+ + H2O + Dimethylacryloyl-CoA  (cytosol)
   Genes: NC_022997_1_2403845_2401908

5. (S)-3-Hydroxydodecanoyl-CoA hydro-lyase, EC 4.2.1.17
   (S)-3-Hydroxydodecanoyl-CoA ⇌ H2O + (2E)-Dodecenoyl-CoA  (cytosol)
   Genes: NC_022997_1_2403845_2401908

6. (2S,3S)-3-Hydroxy-2-methylbutanoyl-CoA hydro-liase, EC 4.2.1.17
   2-methyl-3-hydroxy-butyryl-CoA ⇌ H2O + Tiglyl-CoA  (cytosol)
   Genes: NC_022997_1_2403845_2401908

7. Enoyl-CoA-hydratase-1, EC 4.2.1.17
   H+ + H2O + Tiglyl-CoA ⇌ 3-Hydroxy-2-methyl-butyryl-CoA  (cytosol)
   Genes: NC_022997_1_2403845_2401908

8. (S)-3-Hydroxyisobutyryl-CoA hydro-lyase, EC 4.2.1.17
   H2O + Methacrylyl-CoA ⇌ (S)-3-Hydroxyisobutyryl-CoA  (cytosol)
   Genes: NC_022997_1_2403845_2401908

9. (S)-3-Hydroxyhexadecanoyl-CoA hydro-lyase, EC 4.2.1.17
   (S)-3-Hydroxyhexadecanoyl-CoA ⇌ H2O + (2E)-Hexadecenoyl-CoA  (cytosol)
   Genes: NC_022997_1_2403845_2401908

10. (S)-3-Hydroxydodecanoyl-CoA:NAD+ oxidoreductase, EC 1.1.1.35
   NAD + (S)-3-Hydroxydodecanoyl-CoA ⇌ H+ + NADH + 3-Oxododecanoyl-CoA  (cytosol)
   Genes: NC_022997_1_2403866_2401920

11. (S)-Hydroxydecanoyl-CoA:NAD+ oxidoreductase, EC 1.1.1.35
   NAD + (S)-Hydroxydecanoyl-CoA ⇌ H+ + NADH + 3-Oxodecanoyl-CoA  (cytosol)
   Genes: NC_022997_1_2403866_2401920

12. (S)-Hydroxydecanoyl-CoA hydro-lyase, EC 4.2.1.17
   (S)-Hydroxydecanoyl-CoA ⇌ H2O + (2E)-Decenoyl-CoA  (cytosol)
   Genes: NC_022997_1_2403845_2401908

13. (S)-Hydroxyoctanoyl-CoA:NAD+ oxidoreductase, EC 1.1.1.35
   NAD + (S)-Hydroxyoctanoyl-CoA ⇌ H+ + NADH + 3-Oxooctanoyl-CoA  (cytosol)
   Genes: NC_022997_1_2403866_2401920

14. (S)-Hydroxyoctanoyl-CoA hydro-lyase, EC 4.2.1.17
   (S)-Hydroxyoctanoyl-CoA ⇌ H2O + (2E)-Octenoyl-CoA  (cytosol)
   Genes: NC_022997_1_2403845_2401908

15. (S)-Hydroxyhexanoyl-CoA:NAD+ oxidoreductase, EC 1.1.1.35
   NAD + (S)-Hydroxyhexanoyl-CoA ⇌ H+ + NADH + 3-Oxohexanoyl-CoA  (cytosol)
   Genes: NC_022997_1_2403866_2401920

16. (S)-Hydroxyhexanoyl-CoA hydro-lyase, EC 4.2.1.17
   (S)-Hydroxyhexanoyl-CoA ⇌ H2O + (2E)-Hexenoyl-CoA  (cytosol)
   Genes: NC_022997_1_2403845_2401908

17. cis-2-Methyl-5-isopropylhexa-2,5-dienoyl-CoA hydro-lyase, EC 4.2.1.17
   H2O + cis-2-Methyl-5-isopropylhexa-2,5-dienoyl-CoA ⇌ 3-Hydroxy-2,6-dimethyl-5-methylene-heptanoyl-CoA  (cytosol)
   Genes: NC_022997_1_2403845_2401908

18. trans-2-Methyl-5-isopropylhexa-2,5-dienoyl-CoA hydro-lyase, EC 4.2.1.17
   H2O + trans-2-Methyl-5-isopropylhexa-2,5-dienoyl-CoA ⇌ 3-Hydroxy-2,6-dimethyl-5-methylene-heptanoyl-CoA  (cytosol)
   Genes: NC_022997_1_2403845_2401908

19. (3S)-3-hydroxyacyl-CoA hydro-lyase, EC 4.2.1.17
   H2O + 5-Carboxy-2-pentenoyl-CoA ⇌ H+ + (3S)-3-Hydroxyadipyl-CoA  (cytosol)
   Genes: NC_022997_1_2403845_2401908

20. (3S)-3-Hydroxyacyl-CoA:NAD+ oxidoreductase, EC 1.1.1.35
   NAD + (S)-3-Hydroxyacyl-CoA ⇌ H+ + NADH + 3-Oxoacyl-CoA  (cytosol)
   Genes: NC_022997_1_2403866_2401920

21. (3S)-3-Hydroxyacyl-CoA hydro-lyase, EC 4.2.1.17
   (S)-3-Hydroxyacyl-CoA ⇌ H2O + trans-2-Enoyl-CoA  (cytosol)
   Genes: NC_022997_1_2403845_2401908

22. (3R)-3-Hydroxyacyl-CoA hydro-lyase, EC 4.2.1.17
   (R)-3-Hydroxyacyl-CoA ⇌ H2O + cis-2,3-Dehydroacyl-CoA  (cytosol)
   Genes: NC_022997_1_2403845_2401908

23. (S)-3-Hydroxytetradecanoyl-CoA:NAD+ oxidoreductase, EC 1.1.1.35
   H+ + NADH + 3-Oxotetradecanoyl-CoA → NAD + (S)-3-Hydroxytetradecanoyl-CoA  (cytosol)
   Genes: NC_022997_1_2403866_2401920

24. (S)-3-Hydroxytetradecanoyl-CoA hydro-lyase, EC 4.2.1.17
   (S)-3-Hydroxytetradecanoyl-CoA ⇌ H2O + (2E)-Tetradecenoyl-CoA  (cytosol)
   Genes: NC_022997_1_2403845_2401908

25. rxn07679, EC 4.2.1.17
   3-Hydroxy-OPC8-CoA ⇌ H2O + trans-2-Enoyl-OPC8-CoA  (cytosol)
   Genes: NC_022997_1_2403845_2401908

26. rxn07680, EC 1.1.1.35
   NAD + 3-Hydroxy-OPC8-CoA ⇌ H+ + NADH + 3-Oxo-OPC8-CoA  (cytosol)
   Genes: NC_022997_1_2403866_2401920

27. rxn07683, EC 4.2.1.17
   3-Hydroxy-OPC6-CoA ⇌ H2O + trans-2-Enoyl-OPC6-CoA  (cytosol)
   Genes: NC_022997_1_2403845_2401908

28. rxn07684, EC 1.1.1.35
   NAD + 3-Hydroxy-OPC6-CoA ⇌ H+ + NADH + 3-Oxo-OPC6-CoA  (cytosol)
   Genes: NC_022997_1_2403866_2401920

29. rxn07687, EC 4.2.1.17
   3-Hydroxy-OPC4-CoA ⇌ H2O + trans-2-Enoyl-OPC4-CoA  (cytosol)
   Genes: NC_022997_1_2403845_2401908

30. rxn07688, EC 1.1.1.35
   NAD + 3-Hydroxy-OPC4-CoA ⇌ H+ + NADH + 3-Oxo-OPC4-CoA  (cytosol)
   Genes: NC_022997_1_2403866_2401920

31. rxn07726, EC 1.1.1.35, 1.1.1.211
   NAD + (6Z,9Z,12Z,15Z,18Z,21Z)-3-Hydroxytetracosahexa-6,9,12,15,18,21- enoyl-CoA ⇌ H+ + NADH + (6Z,9Z,12Z,15Z,18Z,21Z)-3-Oxotetracosahexa-6,9,12,15,18,21-enoyl-CoA  (cytosol)
   Genes: NC_022997_1_2403845_2401908

32. rxn07742, EC 1.1.1.35, 1.1.1.211
   NAD + (6Z,9Z,12Z,15Z,18Z)-3-Hydroxytetracosapenta-6,9,12,15,18-enoyl-CoA ⇌ H+ + NADH + (6Z,9Z,12Z,15Z,18Z)-3-Oxotetracosapenta-6,9,12,15,18-enoyl-CoA  (cytosol)
   Genes: NC_022997_1_2403845_2401908

33. 3-hydroxy-5-methylhex-4-enoyl-CoA hydro-lyase, EC 4.2.1.17
   H2O + (2E)-5-Methylhexa-2,4-dienoyl-CoA ⇌ 3-Hydroxy-5-methylhex-4-enoyl-CoA  (cytosol)
   Genes: NC_022997_1_2403845_2401908

34. 3-hydroxyacyl-CoA dehydratase (3-hydroxyoctadecanoyl-CoA), EC 4.2.1.17
   (S)-3-Hydroxyoctadecanoyl-CoA ⇌ H2O + (2E)-Octadecenoyl-CoA  (cytosol)
   Genes: NC_022997_1_2403845_2401908

35. Enoyl-CoA hydratase, EC 4.2.1.17
   H+ + H2O + Methacrylyl-CoA ⇌ 3-Hydroxyisobutyryl-CoA  (cytosol)
   Genes: NC_022997_1_2403845_2401908

Genes: NC_022997_1_2403845_2401908, NC_022997_1_2401796_2400543, NC_022997_1_2403866_2401920

Subsystem: Spodoptera littoralis pheromone biosynthesis